S-adenosyl-L-methionine cycle II in an organism or community that the file does not name
Subsystem of GCA_025147325.1 (dienerlab/2026_strain_course), a genome-scale metabolic model of an organism or community that the file does not name. It holds 4 reactions and 2 genes.

- Homocysteine + 5-Methyltetrahydropteroyltri-L-glutamate → L-Methionine + Tetrahydropteroyltri-L-glutamate in the cytosol. 5-Methyltetrahydropteroyltri-L-glutamate:L-homocysteine S-methyltransferase (EC 2.1.1.14), no gene assigned.
- H2O + ATP + L-Methionine → H+ + Phosphate + PPi + S-Adenosyl-L-methionine in the cytosol. ATP:L-methionine S-adenosyltransferase (EC 2.5.1.6), encoded by CP102262_1_643.
- 5-Methyltetrahydropteroyltri-L-glutamate + Selenohomocysteine ⇌ Tetrahydropteroyltri-L-glutamate + Selenomethionine in the cytosol. 5-methyltetrahydropteroyltri-L-glutamate:L-selenohomocysteine Se-methyltransferase (EC 2.1.1.13), encoded by CP102262_1_1542.
- H2O + ATP + Selenomethionine → H+ + Phosphate + PPi + Se-Adenosylselenomethionine in the cytosol. ATP:L-selenomethione S-adenosyltransferase (EC 2.5.1.6), encoded by CP102262_1_643.

Genes: CP102262_1_643, CP102262_1_1542